citronellol degradation in an organism or community that the file does not name
Subsystem of metaCycRxns (SysBioChalmers/RAVEN), a genome-scale metabolic model of an organism or community that the file does not name. It holds 4 reactions.

1. citronellol dehydrogenase (RXN-11912)
   an oxidized electron carrier + 2,3-dihydrogeraniol → 2,3-dihydrocitral + A(H2)
   Evidence: PMID 20490788

2. citronellal dehydrogenase (RXN-11913)
   an oxidized electron carrier + 2,3-dihydrocitral + H2O → 3,7-dimethyl-6-octenoic acid + A(H2) + H+
   Evidence: PMID 20490788

3. citronellyl-CoA ligase (RXN-11914)
   ATP + CoA + 3,7-dimethyl-6-octenoic acid → AMP + Citronellyl-CoA + PPi
   Evidence: PMID 20490788

4. citronellyl-CoA dehydrogenase (RXN-11915)
   Citronellyl-CoA + ETF-Oxidized + H+ → trans-Geranyl-CoA + ETF-Reduced
   Evidence: PMID 20490788, 18310025